Alanine and aspartate metabolism in Streptococcus mutans NLML1
Subsystem of AGORA2 Streptococcus mutans NLML1, a genome-scale metabolic model of Streptococcus mutans NLML1, version 2.01. It holds 8 reactions and 9 genes.

1. Alanine Racemase, EC 5.1.1.1
   L-alanine <=> D-alanine  (cytosol)
   Genes: 857114.3.549.peg

2. D-alanine--D-alanine ligase (EC 6.3.2.4)
   2 D-alanine + ATP => ADP + D-Alanyl-D-alanine + H+ + phosphate  (cytosol)

3. N-Acetyl-L-Aspartate Amidohydrolase, EC 3.5.1.15
   N-acetyl-L-aspartate(2-) + H2O => Acetate + L-aspartate  (cytosol)
   Genes: SMU89_RS06770

4. Argininosuccinate Synthase, EC 6.3.4.5
   L-aspartate + ATP + L-citrulline => AMP + N(omega)-(L-Arginino)succinate + H+ + Diphosphate  (cytosol)
   Genes: 857114.3.945_23.peg

5. Argininosuccinate Lyase, EC 4.3.2.1
   N(omega)-(L-Arginino)succinate <=> L-arginine + Fumarate  (cytosol)
   Genes: 857114.3.1035_25.peg or 857114.3.946_26.peg

6. Asparagine Synthase (Glutamine-Hydrolysing), EC 6.3.5.4
   L-aspartate + ATP + L-glutamine + H2O => AMP + L-asparagine + L-glutamate + H+ + Diphosphate  (cytosol)

7. L-Asparagine Amidohydrolase / Cyanoamino Acid Metabolism / Nitrogen Metabolism Ec:3.5.1.1 Ec:3.5.1.38
   L-asparagine + H2O => L-aspartate + Ammonium  (cytosol)
   Genes: 857114.3.552_15.peg

8. Aspartate Transaminase, EC 2.6.1.1
   2-Oxoglutarate + L-aspartate <=> L-glutamate + Oxaloacetate  (cytosol)
   Genes: 857114.3.1347.peg or 857114.3.143.peg or 857114.3.882.peg